One subsystem of SRR22360818_bin.14 (ParkinsonLab/Chicken_microbiome), a genome-scale metabolic model of an organism or community that the file does not name: 4 reactions and 1 gene.
The model file names no subsystems; reactions are grouped by the subsystem or pathway that their identifiers have in BiGG, VMH, KEGG or MetaCyc, so a group may be only a fragment of its pathway.

1. 1,2-Ethanediol:NAD+ oxidoreductase, EC 1.1.1.77
   NAD + 1,2-Ethanediol <-> H+ + NADH + Glycolaldehyde  (cytosol)
   Genes: k141_3575_28_1266

2. Propane-1,2-diol:NAD+ oxidoreductase, EC 1.1.1.77
   NAD + 1,2-Propanediol <-> H+ + NADH + L-Lactaldehyde  (cytosol)
   Genes: k141_3575_28_1266

3. (S)-Propane-1,2-diol:NAD+ oxidoreductase, EC 1.1.1.77
   NAD + (2S)-propane-1,2-diol <-> H+ + NADH + L-Lactaldehyde  (cytosol)
   Genes: k141_3575_28_1266

4. (R)-Propane-1,2-diol:NAD+ oxidoreductase, EC 1.1.1.77
   NAD + (R)-1,2-Propanediol <-> H+ + NADH + D-Lactaldehyde  (cytosol)
   Genes: k141_3575_28_1266

Subsystem: ethylene glycol degradation